Glycolysis/gluconeogenesis in Streptococcus sobrinus NIDR 6715 7
Subsystem of AGORA2 Streptococcus sobrinus NIDR 6715 7, a genome-scale metabolic model of Streptococcus sobrinus NIDR 6715 7, version 2.01. It holds 28 reactions and 25 genes.

1. 6-phospho-beta-glucosidase, EC 3.2.1.86
   Water + Salicin 6-phosphate => 2-(Hydroxymethyl)phenol + D-Glucose 6-phosphate  (cytosol)
   Genes: DLJ51_RS05355 or DLJ51_RS05640
   MetaNetX MNXR68225

2. alpha-D-Glucose 6-phosphate ketol-isomerase, EC 5.3.1.9
   D-Glucose 6-phosphate <=> beta-D-glucose 6-phosphate  (cytosol)
   Genes: DLJ51_RS09700
   MetaNetX MNXR69084

3. beta-D-Glucose 6-phosphate ketol-isomerase, EC 5.3.1.9
   beta-D-glucose 6-phosphate <=> D-Fructose 6-phosphate  (cytosol)
   Genes: DLJ51_RS09700
   MetaNetX MNXR82946

4. Phosphofructokinase, EC 2.7.1.11
   ATP + D-Fructose 6-phosphate => ADP + D-Fructose 1,6-bisphosphate + proton  (cytosol)
   Genes: DLJ51_RS06555
   MetaNetX MNXR102507

5. Fructose-Bisphosphate Aldolase, EC 4.1.2.13
   D-Fructose 1,6-bisphosphate <=> Dihydroxyacetone phosphate + Glyceraldehyde 3-phosphate  (cytosol)
   Genes: DLJ51_RS01065 or DLJ51_RS09645
   Rhea 14732; KEGG R01068; MetaNetX MNXR99459

6. Triose-Phosphate Isomerase, EC 5.3.1.1
   Dihydroxyacetone phosphate <=> Glyceraldehyde 3-phosphate  (cytosol)
   Genes: DLJ51_RS07215
   KEGG R01015; MetaNetX MNXR104918

7. glyceraldehyde-3-phosphate dehydrogenase (NADP+) irreversible
   Glyceraldehyde 3-phosphate + Water + Nicotinamide adenine dinucleotide phosphate => 3-Phospho-D-glycerate + 2 proton + Nicotinamide adenine dinucleotide phosphate - reduced  (cytosol)
   Genes: DLJ51_RS07230

8. Phosphoglycerate Kinase, EC 2.7.2.3
   3-Phospho-D-glycerate + ATP <=> 3-Phospho-D-glyceroyl phosphate + ADP  (cytosol)
   Genes: DLJ51_RS01585
   Rhea 14804; KEGG R01512; MetaNetX MNXR102538

9. Glyceraldehyde-3-Phosphate Dehydrogenase, EC 1.2.1.12, 1.2.1.59
   Glyceraldehyde 3-phosphate + Nicotinamide adenine dinucleotide + hydrogenphosphate <=> 3-Phospho-D-glyceroyl phosphate + proton + Nicotinamide adenine dinucleotide - reduced  (cytosol)
   Genes: DLJ51_RS01575
   Rhea 10303; KEGG R01061; MetaNetX MNXR100040

10. Phosphoglycerate Mutase, EC 5.4.2.1, 5.4.2.11, 5.4.2.12
   D-Glycerate 2-phosphate <=> 3-Phospho-D-glycerate  (cytosol)
   Genes: DLJ51_RS03310
   Rhea 15904; KEGG R01518; MetaNetX MNXR102547

11. Glucose-6-Phosphate Isomerase, EC 5.3.1.9
   D-Glucose 6-phosphate <=> D-Fructose 6-phosphate  (cytosol)
   Genes: DLJ51_RS09700
   MetaNetX MNXR102535

12. Phosphoglucomutase, EC 5.4.2.2, 5.4.2.5, 5.4.2.8
   D-Glucose 1-phosphate <=> D-Glucose 6-phosphate  (cytosol)
   Genes: DLJ51_RS04410
   KEGG R08639; MetaNetX MNXR102548

13. Salicin 6 phosphate glucohydrolase, EC 3.2.1.86
   Water + Salicin 6-phosphate => 2-(Hydroxymethyl)phenol + beta-D-glucose 6-phosphate  (cytosol)
   Genes: DLJ51_RS05640 or DLJ51_RS05355
   MetaNetX MNXR54928

14. Arbutin 6-phosphate glucohydrolase, EC 3.2.1.86
   Arbutin 6-phosphate + Water => D-Glucose 6-phosphate + Hydroquinone  (cytosol)
   Genes: DLJ51_RS05355 or DLJ51_RS05640
   MetaNetX MNXR80352

15. Arbutin 6-phosphate glucohydrolase, EC 3.2.1.86
   Arbutin 6-phosphate + Water => beta-D-glucose 6-phosphate + Hydroquinone  (cytosol)
   Genes: DLJ51_RS05355 or DLJ51_RS05640
   MetaNetX MNXR79708

16. Acetyl Coenzyme A Synthetase, EC 6.2.1.1
   Acetate + ATP + Coenzyme A => Acetyl-CoA + AMP + Diphosphate  (cytosol)
   Rhea 23179; KEGG R00235; MetaNetX MNXR95413

17. pyruvate dehydrogenase (dihydrolipoamide) reversible, EC 2.3.1.12
   S-Acetyldihydrolipoamide + Coenzyme A <=> Acetyl-CoA + dihydrolipoamide  (cytosol)
   Genes: DLJ51_RS03425
   MetaNetX MNXR55828

18. pyruvate dehydrogenase (dihydrolipoamide dehydrogenase), EC 1.8.1.4
   dihydrolipoamide + Nicotinamide adenine dinucleotide => proton + lipoamide + Nicotinamide adenine dinucleotide - reduced  (cytosol)
   Genes: DLJ51_RS03430 or DLJ51_RS04435
   MetaNetX MNXR55548

19. alcohol dehydrogenase (ethanol), EC 1.1.1.1, 1.1.1.71
   Ethanol + Nicotinamide adenine dinucleotide <=> Acetaldehyde + proton + Nicotinamide adenine dinucleotide - reduced  (cytosol)
   Genes: DLJ51_RS09340 or DLJ51_RS09000
   Rhea 25293; KEGG R00754; MetaNetX MNXR95725

20. 6-phospho-beta-glucosidase, EC 3.2.1.86
   6-Phospho-beta-D-glucosyl-(1,4)-D-glucose + Water => D-Glucose 6-phosphate + D-glucose  (cytosol)
   Genes: DLJ51_RS05355 or DLJ51_RS05640
   MetaNetX MNXR93692

21. Hexokinase (D-Glucose:ATP), EC 2.7.1.1, 2.7.1.2
   ATP + D-glucose => ADP + D-Glucose 6-phosphate + proton  (cytosol)
   Genes: DLJ51_RS08025
   Rhea 17828; KEGG R00299; MetaNetX MNXR100612

22. Enolase, EC 4.2.1.11
   D-Glycerate 2-phosphate <=> Water + Phosphoenolpyruvate  (cytosol)
   Genes: DLJ51_RS04055
   Rhea 10167; KEGG R00658; MetaNetX MNXR97932

23. Pyruvate Kinase, EC 2.7.1.40
   ADP + proton + Phosphoenolpyruvate => ATP + Pyruvate  (cytosol)
   Genes: DLJ51_RS06550
   Rhea 18160; KEGG R00200; MetaNetX MNXR103371

24. L-Lactate Dehydrogenase, EC 1.1.1.27
   L-lactate + Nicotinamide adenine dinucleotide <=> proton + Nicotinamide adenine dinucleotide - reduced + Pyruvate  (cytosol)
   Genes: DLJ51_RS04860 or DLJ51_RS04385
   Rhea 23447; KEGG R00703; MetaNetX MNXR101040

25. fructose-1-phosphate kinase, EC 2.7.1.56
   ATP + D-Fructose 1-phosphate => ADP + D-Fructose 1,6-bisphosphate + proton  (cytosol)
   Genes: unknown gene and DLJ51_RS04770
   MetaNetX MNXR2301

26. glucose-1-phosphate adenylyltransferase, EC 2.7.7.27
   ATP + D-Glucose 1-phosphate + proton => ADP alpha-D-glucoside(2-) + Diphosphate  (cytosol)
   Genes: DLJ51_RS04340 and DLJ51_RS04345
   MetaNetX MNXR33815

27. ATPD-glucose 6-phosphotransferase, EC 2.7.1.1
   ATP + beta D-glucose => ADP + beta-D-glucose 6-phosphate + proton  (cytosol)
   Genes: DLJ51_RS08025
   MetaNetX MNXR5673

28. Phosphofructokinase, EC 2.7.1.11
   ATP + D-Tagatose 6-phosphate => ADP + proton + D-Tagatose 1,6-biphosphate  (cytosol)
   Genes: (DLJ51_RS04770 and unknown gene) or DLJ51_RS06555
   MetaNetX MNXR4173